Glutathione metabolism in Sarcina nov ERR1022285
Subsystem of AGORA2 Sarcina nov ERR1022285, a genome-scale metabolic model of Sarcina nov ERR1022285, version 2.01. It holds 3 reactions and 7 genes.

1. Alanyl Aminopeptidase (Cys-Gly), EC 3.4.11.1, 3.4.11.2, 3.4.11.23, 3.4.13.-, 3.4.13.18
   L-cysteinylglycine + Water => L-cysteine + Glycine  (cytosol)
   Genes: (ERR1022285.contigs.RAST.CDS.1864 or ERR1022285.contigs.RAST.CDS.897) or ERR1022285.contigs.RAST.CDS.3538 or ERR1022285.contigs.RAST.CDS.975 or ERR1022285.contigs.RAST.CDS.360 or ERR1022285.contigs.RAST.CDS.431

2. Gamma-Glutamylcysteine Synthetase, EC 6.3.2.2
   ATP + L-cysteine + L-glutamate => ADP + gamma-L-Glutamyl-L-cysteine + proton + hydrogenphosphate  (cytosol)
   Genes: ERR1022285.contigs.RAST.CDS.1484

3. Glutathione Synthetase, EC 6.3.2.3
   ATP + gamma-L-Glutamyl-L-cysteine + Glycine => ADP + Reduced glutathione + proton + hydrogenphosphate  (cytosol)
   Genes: ERR1022285.contigs.RAST.CDS.1484

Genes: ERR1022285.contigs.RAST.CDS.1864, ERR1022285.contigs.RAST.CDS.897, ERR1022285.contigs.RAST.CDS.3538, ERR1022285.contigs.RAST.CDS.975, ERR1022285.contigs.RAST.CDS.360, ERR1022285.contigs.RAST.CDS.431, ERR1022285.contigs.RAST.CDS.1484